One subsystem of AGORA2 Enterococcus faecium E1293, a genome-scale metabolic model of Enterococcus faecium E1293, version 2.01: 5 reactions and 5 genes.

1. Malate Dehydrogenase, EC 1.1.1.299, 1.1.1.37
   L-malate + NAD+ ⇌ H+ + NADH + Oxaloacetate  (cytosol)
   Genes: 1138893.3.1407_38.peg or 1138893.3.2518_38.peg
   Rhea 21435; KEGG R00342; MetaNetX MNXR101439

2. phosphoenolpyruvate carboxykinase, EC 4.1.1.49
   ATP + Oxaloacetate ⇌ ADP + CO2 + Phosphoenolpyruvate  (cytosol)
   Genes: OGY_RS06055
   MetaNetX MNXR4383

3. malic enzyme (NAD), EC 1.1.1.38
   L-malate + NAD+ → CO2 + NADH + Pyruvate  (cytosol)
   Genes: OGY_RS07040
   MetaNetX MNXR3470

4. fumarate reductase, EC 1.3.99.1
   Fumarate + Ubiquinol-8 → Ubiquinone-8 + Succinate  (cytosol)

5. succinate dehydrogenase, EC 1.3.5.2
   FAD + Succinate ⇌ FADH2 + Fumarate  (cytosol)
   Genes: OGY_RS06870
   MetaNetX MNXR82874

Subsystem: Citric acid cycle